Pyruvate metabolism in Streptococcus sp. HSISM1
Subsystem of 1316408.3 (emmamglass/Bacterial_Pathogens_GENRE_Database), a genome-scale metabolic model of Streptococcus sp. HSISM1. It holds 10 reactions and 16 genes.
The model file names no subsystems; reactions are grouped by the subsystem or pathway that their identifiers have in BiGG, VMH, KEGG or MetaCyc, so a group may be only a fragment of its pathway.
Gene identifiers with a prefix, such as ccb:Clocel_2069, appear to be sequence matches in KEGG and can belong to other species.

reaction | equation | compartment | EC | gene rule | PMID
rxn33079_c: Glyoxalase Ii | (R)-S-Lactoylglutathione + H2O <=> D-Lactate + GSH + H+ | cytosol | 3.1.2.6 | ccb:Clocel_2069 or lao:AOX59_05330 or scp:HMPREF0833_10846 or phx:KGNDJEFE_00345 or erm:EYR00_07515 | -
rxn38132_c: (R)-S-Lactoylglutathione methylglyoxal-lyase (isomerizing) | (R)-S-Lactoylglutathione <=> 2-Oxopropanal + GSH | cytosol | 4.4.1.5 | pcv:BCS7_06330 or bbe:BBR47_42870 or scp:HMPREF0833_10282 | -
rxn01057_c: Lactate Racemase | L-Lactate <=> D-Lactate | cytosol | 5.1.2.1 | ppe:PEPE_1694 | -
rxn37872_c: 'malic' enzyme | NAD + L-Malate <=> NADH + CO2 + Pyruvate | cytosol | 1.1.1.38, 1.1.1.39 | cac:CA_C1596 | -
rxn00152_c: Pyruvate:oxygen 2-oxidoreductase (phosphorylating) | O2 + Phosphate + Pyruvate + H+ => Acetylphosphate + H2O2 + CO2 | cytosol | 1.2.3.3 | ski:D7D50_04960 | -
rxn34196_c: Acylphosphatase | H2O + Acetylphosphate => Phosphate + Acetate + H+ | cytosol | 3.6.1.7 | scf:Spaf_1599 | -
rxn34258_c: Pyruvate Formate Lyase | CoA + Pyruvate <=> Acetyl-CoA + Formate | cytosol | 2.3.1.54 | scf:Spaf_1817 | -
rxn33266_c: ATP:pyruvate, water phosphotransferase | H2O + ATP + Pyruvate => Phosphate + AMP + Phosphoenolpyruvate + 3 H+ | cytosol | 2.7.9.2 | tba:TERMP_02174 | -
rxn01667_c: NTP:pyruvate O2-phosphotransferase | NTP + Pyruvate <=> NDP + Phosphoenolpyruvate + H+ | cytosol | 2.7.1.40 | scp:HMPREF0833_10250 | -
rxn32421_c: Phosphoenolpyruvate Carboxylase | H2O + CO2 + Phosphoenolpyruvate <=> Phosphate + Oxaloacetate + H+ | cytosol | 4.1.1.31 | scf:Spaf_1440 | -